Organism: Saccharomyces cerevisiae S288C
Source: YMDB

## Reactions of these enzymes among the pathway's metabolites
1. PA(10:0/14:1(11Z)) + Hydrogen Ion + Cytidine triphosphate => Pyrophosphate + CDP-DG(10:0/14:1(11Z)); enzyme: Phosphatidate cytidylyltransferase (CDS1), Phosphatidate cytidylyltransferase, mitochondrial (TAM41)
2. CDP-DG(10:0/14:1(11Z)) + Glycerol 3-phosphate => PGP(16:0/16:0) + Hydrogen Ion + Cytidine monophosphate; enzyme: CDP-diacylglycerol--glycerol-3-phosphate 3-phosphatidyltransferase (PGS1)
3. PGP(16:0/16:0) + water => phosphate + PG(16:0/16:0); enzyme: Phosphatidylglycerophosphatase GEP4, mitochondrial (GEP4)
4. PG(16:0/16:0) + CDP-DG(16:1(9Z)/26:1(9Z)) => Cytidine monophosphate + Hydrogen Ion + CL(10:0/14:1(11Z)/16:1(9Z)/26:1(9Z)); enzyme: Cardiolipin synthase (CRD1)
5. CL(10:0/14:1(11Z)/16:1(9Z)/26:1(9Z)) => 1-MLCL(0:0/16:0/16:0/16:0); enzyme: Cld1p (N1P9W4)
6. 2-MLCL(16:0/16:0/16:0/0:0) => CL(10:0/14:1(11Z)/16:1(9Z)/26:1(9Z)); enzyme: Taz1p (N1NWI7)

## Proteins
Probable 1-acyl-sn-glycerol-3-phosphate acyltransferase (SLC1, YDL052C, P33333); Glycerol-3-phosphate O-acyltransferase 1 (GPT1, YBL011W, P32784); Glycerol-3-phosphate O-acyltransferase 2 (GPT2, YKR067W, P36148); Lysophospholipid acyltransferase (ALE1, YOR175C, Q08548); CDP-diacylglycerol--glycerol-3-phosphate 3-phosphatidyltransferase (PGS1, YCL004W, P25578); Phosphatidate cytidylyltransferase (CDS1, YBR029C, P38221); Cardiolipin synthase (CRD1, YDL142C, Q07560); Lipase 5 (TGL5, YOR081C, Q12043); Lipase 4 (TGL4, YKR089C, P36165); Phosphatidylglycerophosphatase GEP4, mitochondrial (GEP4, YHR100C, P38812); Taz1p (N1NWI7); Cld1p (N1P9W4); Mitochondrial distribution and morphology protein 35 (MDM35, YKL053C-A, O60200); Mitochondrial distribution and morphology protein 10 (MDM10, YAL010C, P18409); Maintenance of mitochondrial morphology protein 1 (MMM1, YLL006W, P41800); Mitochondrial distribution and morphology protein 34 (MDM34, YGL219C, P53083); Phosphatidate cytidylyltransferase, mitochondrial (TAM41, YGR046W, P53230); Protein UPS1, mitochondrial (UPS1, YLR193C, Q05776); Lysophosphatidic acid:oleoyl-CoA acyltransferase 1 (LOA1, YPR139C, Q06508); Mitochondrial distribution and morphology protein 12 (MDM12, YOL009C, Q92328)

## Metabolites
Coenzyme A; Glycerol 3-phosphate; Pyrophosphate; LPA(16:0/0:0); Cytidine triphosphate; Palmityl-CoA; Dihydroxyacetone phosphate; Cytidine monophosphate; NADPH; NADP; hexadec-2-enoyl-CoA; palmitoyl-CoA; hydron; water; phosphate; PA(16:0/16:1(9Z)); CL(10:0/14:1(11Z)/16:1(9Z)/26:1(9Z)); 1-MLCL(0:0/16:0/16:0/16:0); 2-MLCL(16:0/16:0/16:0/0:0); CDP-DG(10:0/14:1(11Z)); CDP-DG(16:1(9Z)/26:1(9Z)); PA(10:0/14:1(11Z)); PGP(16:0/16:0); PG(16:0/16:0); Glycerone phosphate

Pathway: Cardiolipin Biosynthesis CL(10:0/14:1(11Z)/16:1(9Z)/26:1(9Z)) (PW004367)